328814.965 (emmamglass/ProbioticsAndWomensHealth): Glutathione metabolism
Organism: Alistipes shahii
3 reactions and 5 genes.
The model file names no subsystems; reactions are grouped by the subsystem or pathway that their identifiers have in BiGG, VMH, KEGG or MetaCyc, so a group may be only a fragment of its pathway.
The model names genes by KEGG entries, such as dih:G7047_24915. These are probably homologs, not this organism's own genes.

reaction | equation | compartment | EC | gene rule | PMID
rxn33349_c: GLUTATHIONE PEROXIDASE 6 | H2O2 + 2 GSH → 2 H2O + Oxidized glutathione | cytosol | 1.11.1.9 | dih:G7047_24915 or mrub:DEO27_025160 | -
rxn31689_c: Cytosol Aminopeptidase | R-S-Cysteinylglycine + H2O ⇌ Glycine + R-S-Alanine | cytosol | 3.4.11.1, 3.4.11.2, 3.4.11.23 | ash:AL1_12290 or ash:AL1_28250 or med:MELS_0564 | -
rxn32991_c: L-cysteinylglycine dipeptidase | Cys-Gly + H2O ⇌ L-Cysteine + Glycine | cytosol | 3.4.11.1, 3.4.11.2, 3.4.11.23 | ash:AL1_12290 or ash:AL1_28250 or med:MELS_0564 | -

Genes: dih:G7047_24915, mrub:DEO27_025160, ash:AL1_12290, ash:AL1_28250, med:MELS_0564